2702.442 (emmamglass/bacterialvaginosis_interactions): Glycine, serine and threonine metabolism
Organism: Gardnerella vaginalis
13 reactions and 13 genes.
The model file names no subsystems; reactions are grouped by the subsystem or pathway that their identifiers have in BiGG, VMH, KEGG or MetaCyc, so a group may be only a fragment of its pathway.
Gene identifiers with a prefix, such as gvh:HMPREF9231_1047, appear to be sequence matches in KEGG and can belong to other species.

1. ATP:L-homoserine O-phosphotransferase, EC 2.7.1.39
   L-Homoserine + ATP → O-Phospho-L-homoserine + ADP + H+  (cytosol)
   Genes: gvh:HMPREF9231_1047 or gvg:HMPREF0421_20316

2. O-Phospho-L-homoserine phospho-lyase (adding water), EC 4.2.3.1, 4.2.99.2
   H2O + O-Phospho-L-homoserine → L-Threonine + Phosphate  (cytosol)
   Genes: gvg:HMPREF0421_20865

3. Creatine amidinohydrolase, EC 3.5.3.3
   Creatine + H2O → Urea + Sarcosine  (cytosol)
   Genes: bph:Bphy_6284

4. R09800, EC 3.5.4.44
   Ectoine + H2O ⇌ (2S)-2-acetamido-4-aminobutanoate  (cytosol)
   Genes: rsq:Rsph17025_3177

5. L-O-Phosphoserine phosphohydrolase, EC 3.1.3.3
   phosphoserine + H2O → L-Serine + Phosphate  (cytosol)
   Genes: gvg:HMPREF0421_20795

6. L-Serine Ammonia-Lyase, EC 4.2.1.13, 4.3.1.17, 4.3.1.19
   L-Serine → NH3 + Pyruvate  (cytosol)
   Genes: gvg:HMPREF0421_20456

7. L-Serine Hydro-Lyase [Adding 1-C-(Indol-3-Yl)Glycerol 3-Phosphate; L-Tryptophan And Glyceraldehyde-3-Phosphate-Forming], EC 4.2.1.20
   Indoleglycerol phosphate + L-Serine ⇌ L-Tryptophan + H2O + Glyceraldehyde3-phosphate  (cytosol)

8. 5,10-Methylenetetrahydrofolate:glycine hydroxymethyltransferase, EC 2.1.2.1
   5-10-Methylenetetrahydrofolate + H2O + Glycine ⇌ L-Serine + Tetrahydrofolate  (cytosol)

9. Homoserine Dehydrogenase, EC 1.1.1.3
   NAD + L-Homoserine ⇌ NADH + H+ + L-Aspartate4-semialdehyde  (cytosol)
   Genes: gvg:HMPREF0421_20315

10. L-2,4-diaminobutyrate:2-oxoglutarate 4-aminotransferase, EC 2.6.1.-, 2.6.1.76
   L-Glutamate + L-Aspartate4-semialdehyde ⇌ 2-Oxoglutarate + L-2,4-Diaminobutyrate  (cytosol)
   Genes: mmob:F6R98_00885

11. Aspartate-Semialdehyde Dehydrogenase, EC 1.2.1.11
   4-Phospho-L-aspartate + NADPH + H+ ⇌ NADP + Phosphate + L-Aspartate4-semialdehyde  (cytosol)
   Genes: gvh:HMPREF9231_1322 or kci:CKCE_0405

12. Homoserine Dehydrogenase, EC 1.1.1.3
   NADP + L-Homoserine ⇌ NADPH + H+ + L-Aspartate4-semialdehyde  (cytosol)
   Genes: gvg:HMPREF0421_20315

13. Aspartate Kinase, EC 2.7.2.4
   ATP + L-Aspartate ⇌ ADP + 4-Phospho-L-aspartate  (cytosol)
   Genes: blo:BL0493 or gvg:HMPREF0421_20042

Genes: gvh:HMPREF9231_1047, gvg:HMPREF0421_20316, mmob:F6R98_00885, bph:Bphy_6284, rsq:Rsph17025_3177, gvg:HMPREF0421_20795, gvh:HMPREF9231_1322, kci:CKCE_0405, gvg:HMPREF0421_20865, gvg:HMPREF0421_20315, blo:BL0493, gvg:HMPREF0421_20042, gvg:HMPREF0421_20456